# Metabolic pathways - Flavobacterium sangjuense (part 5 of 6)
KEGG pathway fsn01100
Organism: Flavobacterium sangjuense (Prokaryotes > Bacteria > Bacteroidota > Flavobacterium)
Genes are placed on KEGG's reference pathway by orthology. The organism may not use every step.

Further reactions:
Malonyl-[acyl-carrier protein] + Hexadecanoyl-[acp] <=> 3-Oxostearoyl-[acp]. Hexadecanoyl-[acp] + Malonyl-[acyl-carrier protein] <=> 3-Oxostearoyl-[acp] + Acyl-carrier protein + CO2 (R07762, EC 2.3.1.179). Catalysed by 3-oxoacyl-[acyl-carrier-protein] synthase II: fabF_1.
3-Oxostearoyl-[acp] <=> (3R)-3-Hydroxyoctadecanoyl-[acyl-carrier protein]. 3-Oxostearoyl-[acp] + NADPH + H+ <=> (3R)-3-Hydroxyoctadecanoyl-[acyl-carrier protein] + NADP+ (R07763, EC 1.1.1.100). Catalysed by 3-oxoacyl-[acyl-carrier protein] reductase: fabG, GS03_02167.
(2E)-Octadecenoyl-[acp] <=> Octadecanoyl-[acyl-carrier protein]. (2E)-Octadecenoyl-[acp] + NADH + H+ <=> Octadecanoyl-[acyl-carrier protein] + NAD+ (R07765, EC 1.3.1.9). Catalysed by enoyl-[acyl-carrier protein] reductase II: GS03_01231.
Links beta-Carotene and Zeaxanthin. beta-Carotene + 4 Reduced ferredoxin + 2 H+ + 2 Oxygen <=> Zeaxanthin + 4 Oxidized ferredoxin + 2 H2O (R09747, EC 1.14.15.24). Catalysed by beta-carotene 3-hydroxylase: GS03_02530.
Acyl-carrier protein <=> Pantetheine 4'-phosphate. Acyl-carrier protein + H2O <=> Pantetheine 4'-phosphate + Apo-[acyl-carrier protein] (R01623, EC 3.1.4.14). Catalysed by acyl carrier protein phosphodiesterase: acpH (GS03_01257).
Hexadecanoyl-[acp] <=> Hexadecenoyl-[acyl-carrier protein]. Hexadecanoyl-[acp] + 2 Reduced ferredoxin + Oxygen + 2 H+ <=> Hexadecenoyl-[acyl-carrier protein] + 2 Oxidized ferredoxin + 2 H2O (R08161, EC 1.14.19.2). Catalysed by acyl-[acyl-carrier protein] desaturase: desA1 (GS03_00663).
Acetoacetyl-CoA <=> Acetoacetate. Succinyl-CoA + Acetoacetate <=> Succinate + Acetoacetyl-CoA (R00410, EC 2.8.3.5). Catalysed by 3-oxoacid CoA-transferase subunit A: scoA (GS03_00685); 3-oxoacid CoA-transferase subunit B: scoB (GS03_00684).
Acetoacetyl-CoA <=> (S)-3-Hydroxybutanoyl-CoA. (S)-3-Hydroxybutanoyl-CoA + NADP+ <=> Acetoacetyl-CoA + NADPH + H+ (R01976, EC 1.1.1.157). Catalysed by 3-hydroxybutyryl-CoA dehydrogenase: fadJ, mmgB.
Crotonoyl-CoA <=> Butanoyl-CoA. Butanoyl-CoA + NAD+ <=> Crotonoyl-CoA + NADH + H+ (R01171, EC 1.3.1.44). Catalysed by enoyl-[acyl-carrier protein] reductase / trans-2-enoyl-CoA reductase (NAD+): fabV.
3-Oxopropanoate <=> beta-Alanine. beta-Alanine + 2-Oxoglutarate <=> 3-Oxopropanoate + L-Glutamate (R00908, EC 2.6.1.55). Catalysed by taurine---2-oxoglutarate transaminase: spuC (GS03_00741).
Propanoyl-CoA <=> 2-Methylacetoacetyl-CoA. Propanoyl-CoA + Acetyl-CoA <=> CoA + 2-Methylacetoacetyl-CoA (R00927, EC 2.3.1.16). Catalysed by acetyl-CoA acyltransferase: fadA.
L-Glutamate <=> L-Glutamine. L-Glutamine + H2O <=> L-Glutamate + Ammonia (R00256, EC 6.3.5.5). Catalysed by carbamoyl-phosphate synthase large subunit: carB; carbamoyl-phosphate synthase small subunit: carA.
2-Oxoglutaramate <=> 2-Oxoglutarate. 2-Oxoglutaramate + H2O <=> 2-Oxoglutarate + Ammonia (R00269, EC 3.5.1.3). Catalysed by omega-amidase: yafV (GS03_00463).
L-Glutamate <=> D-Glutamate (R00260, EC 5.1.1.3). Catalysed by glutamate racemase: murI (GS03_00281).
2-Oxoglutarate <=> L-Glutamate. 2 L-Glutamate + NADP+ <=> L-Glutamine + 2-Oxoglutarate + NADPH + H+ (R00114, EC 1.4.1.13). Catalysed by glutamate synthase (NADPH) large chain: gltB; glutamate synthase (NADPH) small chain: gltD_2.
L-Glutamate <=> (S)-1-Pyrroline-5-carboxylate. (S)-1-Pyrroline-5-carboxylate + NAD+ + 2 H2O <=> L-Glutamate + NADH + H+ (R00707, EC 1.2.1.88). Catalysed by 1-pyrroline-5-carboxylate dehydrogenase: rocA.
(4R)-4-Hydroxy-2-oxoglutarate <=> L-erythro-4-Hydroxyglutamate. L-erythro-4-Hydroxyglutamate + 2-Oxoglutarate <=> (4R)-4-Hydroxy-2-oxoglutarate + L-Glutamate (R05052, EC 2.6.1.1). Catalysed by aspartate aminotransferase: GS03_00242, aspC.
L-erythro-4-Hydroxyglutamate <=> L-1-Pyrroline-3-hydroxy-5-carboxylate. L-1-Pyrroline-3-hydroxy-5-carboxylate + NAD+ + 2 H2O <=> L-erythro-4-Hydroxyglutamate + NADH + H+ (R04444, EC 1.2.1.88). Catalysed by 1-pyrroline-5-carboxylate dehydrogenase: rocA.
L-erythro-4-Hydroxyglutamate <=> L-1-Pyrroline-3-hydroxy-5-carboxylate. L-1-Pyrroline-3-hydroxy-5-carboxylate + NADP+ + 2 H2O <=> L-erythro-4-Hydroxyglutamate + NADPH + H+ (R04445, EC 1.2.1.88). Catalysed by 1-pyrroline-5-carboxylate dehydrogenase: rocA.
L-erythro-4-Hydroxyglutamate <=> L-4-Hydroxyglutamate semialdehyde. L-erythro-4-Hydroxyglutamate + NADH + H+ <=> L-4-Hydroxyglutamate semialdehyde + NAD+ + H2O (R05051, EC 1.2.1.88). Catalysed by 1-pyrroline-5-carboxylate dehydrogenase: rocA.
Glycine <=> L-2-Amino-3-oxobutanoic acid. Acetyl-CoA + Glycine <=> CoA + L-2-Amino-3-oxobutanoic acid (R00371, EC 2.3.1.29). Catalysed by glycine C-acetyltransferase: kbl (GS03_00475), GS03_01882.
Glycine <=> L-Threonine. L-Threonine <=> Glycine + Acetaldehyde (R00751, EC 4.1.2.48). Catalysed by threonine aldolase: ltaA (GS03_02197).
alpha-Aminopropiononitrile <=> Alanine. alpha-Aminopropiononitrile + 2 H2O <=> Alanine + Ammonia (R03542, EC 3.5.5.1). Catalysed by nitrilase: nitA (GS03_02246).
gamma-Amino-gamma-cyanobutanoate <=> Glutamate. gamma-Amino-gamma-cyanobutanoate + 2 H2O <=> Glutamate + Ammonia (R01887, EC 3.5.5.1). Catalysed by nitrilase: nitA.
Acetate <=> Acetyl adenylate. ATP + Acetate <=> Diphosphate + Acetyl adenylate (R00316, EC 6.2.1.1). Catalysed by acetyl-CoA synthetase: acsA.
Acetyl adenylate <=> Acetyl-CoA. Acetyl adenylate + CoA <=> AMP + Acetyl-CoA (R00236, EC 6.2.1.1). Catalysed by acetyl-CoA synthetase: acsA.
Acetaldehyde <=> Acetate. Acetaldehyde + NAD+ + H2O <=> Acetate + NADH + H+ (R00710, EC 1.2.1.3). Catalysed by aldehyde dehydrogenase (NAD+): aldA, alkH.
alpha-D-Ribose 1,2-cyclic phosphate 5-phosphate <=> D-Ribose 1,5-bisphosphate. alpha-D-Ribose 1,2-cyclic phosphate 5-phosphate + H2O <=> D-Ribose 1,5-bisphosphate (R10205, EC 3.1.4.55). Catalysed by phosphoribosyl 1,2-cyclic phosphate phosphodiesterase: rbn (GS03_01793).
Pyruvate <=> Acetyl-CoA. Pyruvate + CoA + NAD+ <=> Acetyl-CoA + CO2 + NADH + H+ (R00209, EC 1.2.1.104). Catalysed by pyruvate dehydrogenase E1 component subunit alpha: acoA (GS03_01101); pyruvate dehydrogenase E1 component subunit beta: pdhB (GS03_01010); dihydrolipoyl dehydrogenase: lpdC, GS03_02330; pyruvate dehydrogenase E2 component (dihydrolipoyllysine-residue acetyltransferase): GS03_01100.
Pyruvate <=> L-Cysteine. L-Cysteine + H2O <=> Hydrogen sulfide + Pyruvate + Ammonia (R00782, EC 4.4.1.13). Catalysed by cysteine-S-conjugate beta-lyase: metC, metB.
L-Cystine <=> Thiocysteine. L-Cystine + H2O <=> Pyruvate + Ammonia + Thiocysteine (R02408, EC 4.4.1.13). Catalysed by cysteine-S-conjugate beta-lyase: metC, metB.
L-Cysteate <=> 3-Sulfopyruvate. L-Cysteate + 2-Oxoglutarate <=> 3-Sulfopyruvate + L-Glutamate (R02433, EC 2.6.1.1). Catalysed by aspartate aminotransferase: GS03_00242, aspC.
D-Alanine <=> D-Alanyl-D-alanine. ATP + 2 D-Alanine <=> ADP + Orthophosphate + D-Alanyl-D-alanine (R01150, EC 6.3.2.4). Catalysed by D-alanine-D-alanine ligase: ddlB (GS03_01995).
3-Sulfinylpyruvate <=> 3-Sulfino-L-alanine. 3-Sulfino-L-alanine + 2-Oxoglutarate <=> 3-Sulfinylpyruvate + L-Glutamate (R02619, EC 2.6.1.1). Catalysed by aspartate aminotransferase: GS03_00242, aspC.
L-Cysteine + [Enzyme]-cysteine <=> [Enzyme]-S-sulfanylcysteine. [Enzyme]-cysteine + L-Cysteine <=> [Enzyme]-S-sulfanylcysteine + L-Alanine (R07460, EC 2.8.1.7). Catalysed by cysteine desulfurase: iscS (GS03_01977).
Taurine <=> Sulfoacetaldehyde. Taurine + 2-Oxoglutarate <=> Sulfoacetaldehyde + L-Glutamate (R01684, EC 2.6.1.55). Catalysed by taurine---2-oxoglutarate transaminase: spuC.
Mercaptopyruvate <=> L-Cysteine. L-Cysteine + 2-Oxoglutarate <=> Mercaptopyruvate + Glutamate (R00896, EC 2.6.1.1). Catalysed by aspartate aminotransferase: GS03_00242, aspC.
Phosphoenolpyruvate <=> Pyruvate. Nucleoside triphosphate + Pyruvate <=> NDP + Phosphoenolpyruvate (R02320, EC 2.7.1.40). Catalysed by pyruvate kinase: pyk.
2-Oxoglutarate <=> Succinyl-CoA. 2-Oxoglutarate + CoA + NAD+ <=> Succinyl-CoA + CO2 + NADH + H+ (R08549, EC 1.2.1.105). Catalysed by 2-oxoglutarate dehydrogenase E1 component: sucA; dihydrolipoyl dehydrogenase: lpdC, GS03_02330; 2-oxoglutarate dehydrogenase E2 component (dihydrolipoamide succinyltransferase): pdhC_1, sucB, pdhC_2.
(S)-Methylmalonate semialdehyde <=> Propanoyl-CoA. (S)-Methylmalonate semialdehyde + CoA + NAD+ <=> Propanoyl-CoA + CO2 + NADH + H+ (R00935, EC 1.2.1.27). Catalysed by malonate-semialdehyde dehydrogenase (acetylating) / methylmalonate-semialdehyde dehydrogenase: bauC.
(S)-Methylmalonate semialdehyde <=> Methylmalonate. (S)-Methylmalonate semialdehyde + NAD+ + H2O <=> Methylmalonate + NADH + H+ (R03869, EC 1.2.1.3). Catalysed by aldehyde dehydrogenase (NAD+): aldA, alkH.
Phenylpyruvate <=> 2-Hydroxyphenylacetate. Phenylpyruvate + Oxygen <=> 2-Hydroxyphenylacetate + CO2 (R01372, EC 1.13.11.27). Catalysed by 4-hydroxyphenylpyruvate dioxygenase: hpd.
2-Phenylacetamide <=> Phenylacetic acid. 2-Phenylacetamide + H2O <=> Phenylacetic acid + Ammonia (R02540, EC 3.5.1.4). Catalysed by amidase: gatA (GS03_02149).
2,5-Dihydroxybenzoate <=> Maleylpyruvate. 2,5-Dihydroxybenzoate + Oxygen <=> Maleylpyruvate (R02656, EC 1.13.11.4). Catalysed by gentisate 1,2-dioxygenase: sdgD (GS03_02248).
L-Phenylalanine <=> 2-Phenylacetamide. L-Phenylalanine + Oxygen <=> 2-Phenylacetamide + CO2 (R00698, EC 1.11.1.21). Catalysed by catalase-peroxidase: katG (GS03_02326).
4-Coumaryl alcohol <=> p-Hydroxyphenyl lignin (R04007, EC 1.11.1.21). Catalysed by catalase-peroxidase: katG.
Coniferyl alcohol <=> Guaiacyl lignin (R02596, EC 1.11.1.21). Catalysed by catalase-peroxidase: katG.
Sinapyl alcohol <=> Syringyl lignin (R03919, EC 1.11.1.21). Catalysed by catalase-peroxidase: katG.
Itaconate <=> Itaconyl-CoA. ATP + Itaconate + CoA <=> ADP + Orthophosphate + Itaconyl-CoA (R02404, EC 6.2.1.5). Catalysed by succinyl-CoA synthetase alpha subunit: sucD; succinyl-CoA synthetase beta subunit: sucC.
Glycerone phosphate <=> Methylglyoxal. Glycerone phosphate <=> Methylglyoxal + Orthophosphate (R01016, EC 4.2.3.3). Catalysed by methylglyoxal synthase: mgsA (GS03_01754).
GTP <=> Guanosine 3'-diphosphate 5'-triphosphate. ATP + GTP <=> AMP + Guanosine 3'-diphosphate 5'-triphosphate (R00429, EC 2.7.6.5). Catalysed by GTP diphosphokinase / guanosine-3',5'-bis(diphosphate) 3'-diphosphatase: relA (GS03_01312).
Guanosine 3'-diphosphate 5'-triphosphate <=> Guanosine 3',5'-bis(diphosphate). Guanosine 3'-diphosphate 5'-triphosphate + H2O <=> Guanosine 3',5'-bis(diphosphate) + Orthophosphate (R03409, EC 3.6.1.11, 3.6.1.40). Catalysed by exopolyphosphatase / guanosine-5'-triphosphate,3'-diphosphate pyrophosphatase: gppA (GS03_02283).
Guanosine 3',5'-bis(diphosphate) <=> GDP. Guanosine 3',5'-bis(diphosphate) + H2O <=> GDP + Diphosphate (R00336, EC 3.1.7.2). Catalysed by GTP diphosphokinase / guanosine-3',5'-bis(diphosphate) 3'-diphosphatase: relA.
GDP <=> GTP. GTP + Pyruvate <=> GDP + Phosphoenolpyruvate (R00430, EC 2.7.1.40). Catalysed by pyruvate kinase: pyk.
GTP <=> 3',5'-Cyclic GMP. GTP <=> 3',5'-Cyclic GMP + Diphosphate (R00434, EC 4.6.1.1). Catalysed by adenylate cyclase: GS03_00490.
Guanine <=> GMP. GMP + Diphosphate <=> Guanine + 5-Phospho-alpha-D-ribose 1-diphosphate (R01229, EC 2.4.2.8). Catalysed by hypoxanthine phosphoribosyltransferase: hpt (GS03_01161).
Xanthine <=> Xanthosine 5'-phosphate. Xanthosine 5'-phosphate + Diphosphate <=> Xanthine + 5-Phospho-alpha-D-ribose 1-diphosphate (R02142, EC 2.4.2.8). Catalysed by hypoxanthine phosphoribosyltransferase: hpt.
Xanthosine 5'-phosphate <=> Xanthosine. Xanthosine 5'-phosphate + H2O <=> Xanthosine + Orthophosphate (R02719, EC 3.1.3.5). Catalysed by 5'-nucleotidase: yfkN; 5'/3'-nucleotidase: surE.
Xanthosine <=> Xanthine. Xanthosine + Orthophosphate <=> Xanthine + alpha-D-Ribose 1-phosphate (R02297, EC 2.4.2.1). Catalysed by purine-nucleoside phosphorylase: punA.
dGTP <=> dGMP. dGTP + H2O <=> dGMP + Diphosphate (R01855, EC 3.6.1.-). Catalysed by XTP/dITP diphosphohydrolase: GS03_01884.
dGTP <=> Deoxyguanosine. dGTP + H2O <=> Deoxyguanosine + Triphosphate (R01856, EC 3.1.5.1). Catalysed by dGTPase: dgt (GS03_00391).
Deoxyguanosine <=> dGMP. dGMP + H2O <=> Deoxyguanosine + Orthophosphate (R01968, EC 3.1.3.5). Catalysed by 5'-nucleotidase: yfkN; 5'/3'-nucleotidase: surE.
Deoxyguanosine <=> Guanine. Deoxyguanosine + Orthophosphate <=> Guanine + 2-Deoxy-D-ribose 1-phosphate (R01969, EC 2.4.2.1). Catalysed by purine-nucleoside phosphorylase: punA.
Dihydrofolate <=> Folate. Dihydrofolate + NAD+ <=> Folate + NADH + H+ (R02235, EC 1.5.1.3). Catalysed by dihydrofolate reductase: GS03_01003.
Folate <=> Tetrahydrofolate. Tetrahydrofolate + 2 NAD+ <=> Folate + 2 NADH + 2 H+ (R00937, EC 1.5.1.3). Catalysed by dihydrofolate reductase: GS03_01003.
Tetrahydrofolate <=> 10-Formyltetrahydrofolate. 10-Formyltetrahydrofolate + H2O <=> Formate + Tetrahydrofolate (R00944, EC 3.5.1.10). Catalysed by formyltetrahydrofolate deformylase: purU (GS03_01877).
Folinic acid <=> 5,10-Methenyltetrahydrofolate. ATP + Folinic acid + H+ <=> ADP + Orthophosphate + 5,10-Methenyltetrahydrofolate (R02301, EC 6.3.3.2). Catalysed by 5-formyltetrahydrofolate cyclo-ligase: GS03_00502.
Tetrahydrofolate <=> 10-Formyltetrahydrofolate. L-Methionyl-tRNA + 10-Formyltetrahydrofolate <=> Tetrahydrofolate + N-Formylmethionyl-tRNA (R03940, EC 2.1.2.9). Catalysed by methionyl-tRNA formyltransferase: fmt (GS03_00019).
Tetrahydrofolate <=> 5,10-Methenyltetrahydrofolate. 5'-Phosphoribosylglycinamide + 5,10-Methenyltetrahydrofolate + H2O <=> 5'-Phosphoribosyl-N-formylglycinamide + Tetrahydrofolate (R04326, EC 2.1.2.2). Catalysed by phosphoribosylglycinamide formyltransferase 1: purN.
Folate <=> Tetrahydrofolate. Tetrahydrofolate + 2 NADP+ <=> Folate + 2 NADPH + 2 H+ (R00940, EC 1.5.1.3). Catalysed by dihydrofolate reductase: GS03_01003.
Dihydrofolate <=> Folate. Dihydrofolate + NADP+ <=> Folate + NADPH + H+ (R02236, EC 1.5.1.3). Catalysed by dihydrofolate reductase: GS03_01003.
Adenosine <=> Adenine. Adenosine + Orthophosphate <=> Adenine + alpha-D-Ribose 1-phosphate (R01561, EC 2.4.2.1). Catalysed by purine-nucleoside phosphorylase: punA.
ATP <=> 3',5'-Cyclic AMP. ATP <=> 3',5'-Cyclic AMP + Diphosphate (R00089, EC 4.6.1.1). Catalysed by adenylate cyclase: GS03_00490.
dATP <=> dADP. dATP + Pyruvate <=> dADP + Phosphoenolpyruvate (R01138, EC 2.7.1.40). Catalysed by pyruvate kinase: pyk.
dADP <=> dAMP. ATP + dAMP <=> ADP + dADP (R01547, EC 2.7.4.3). Catalysed by adenylate kinase: adk.
dAMP <=> Deoxyadenosine. dAMP + H2O <=> Deoxyadenosine + Orthophosphate (R02088, EC 3.1.3.5). Catalysed by 5'-nucleotidase: yfkN; 5'/3'-nucleotidase: surE.
Deoxyadenosine <=> Adenine. Deoxyadenosine + Orthophosphate <=> Adenine + 2-Deoxy-D-ribose 1-phosphate (R02557, EC 2.4.2.1). Catalysed by purine-nucleoside phosphorylase: punA.
dAMP <=> Deoxyadenosine. ATP + Deoxyadenosine <=> ADP + dAMP (R02089, EC 2.7.1.76). Catalysed by deoxyadenosine/deoxycytidine kinase: dck (GS03_01021).
L-Methionine <=> L-Methionine S-oxide. L-Methionine + Thioredoxin disulfide + H2O <=> L-Methionine S-oxide + Thioredoxin (R02025, EC 1.8.4.14). Catalysed by L-methionine (R)-S-oxide reductase: msrC (GS03_00187).
Cob(I)yrinate a,c diamide <=> Adenosyl cobyrinate a,c diamide. Cob(I)yrinate a,c diamide + ATP <=> Adenosyl cobyrinate a,c diamide + Triphosphate (R05220, EC 2.5.1.17). Catalysed by cob(I)alamin adenosyltransferase: yvqK.
Hypoxanthine <=> Adenine. Adenine + H2O <=> Hypoxanthine + Ammonia (R01244, EC 3.5.4.2). Catalysed by adenine deaminase: ade (GS03_00418).
Hypoxanthine <=> Deoxyinosine. Deoxyinosine + Orthophosphate <=> Hypoxanthine + 2-Deoxy-D-ribose 1-phosphate (R02748, EC 2.4.2.1). Catalysed by purine-nucleoside phosphorylase: punA.
IMP <=> Hypoxanthine. IMP + Diphosphate <=> Hypoxanthine + 5-Phospho-alpha-D-ribose 1-diphosphate (R01132, EC 2.4.2.8). Catalysed by hypoxanthine phosphoribosyltransferase: hpt.
IMP <=> GMP. IMP + Ammonia + NADP+ <=> GMP + NADPH + H+ (R01134, EC 1.7.1.7). Catalysed by GMP reductase: guaC (GS03_02183).
Dimethylallyl diphosphate <=> tRNA containing 6-isopentenyladenosine. Dimethylallyl diphosphate + tRNA adenine <=> Diphosphate + tRNA containing 6-isopentenyladenosine (R01122, EC 2.5.1.75). Catalysed by tRNA dimethylallyltransferase: miaA (GS03_01924).
3-Methyl-2-oxobutanoic acid <=> L-Valine. L-Valine + H2O + NAD+ <=> 3-Methyl-2-oxobutanoic acid + Ammonia + NADH + H+ (R01434, EC 1.4.1.9). Catalysed by leucine dehydrogenase: ldh (GS03_02612).
3-Methyl-2-oxobutanoic acid <=> [Dihydrolipoyllysine-residue (2-methylpropanoyl)transferase] S-(2-methylpropanoyl)dihydrolipoyllysine. 3-Methyl-2-oxobutanoic acid + Enzyme N6-(lipoyl)lysine <=> [Dihydrolipoyllysine-residue (2-methylpropanoyl)transferase] S-(2-methylpropanoyl)dihydrolipoyllysine + CO2 (R01701, EC 1.2.4.4). Catalysed by 2-oxoisovalerate dehydrogenase E1 component: dxs_1, dxs_4.
2-Oxobutanoate <=> 2-(alpha-Hydroxypropyl)thiamine diphosphate. 2-Oxobutanoate + Thiamin diphosphate <=> 2-(alpha-Hydroxypropyl)thiamine diphosphate + CO2 (R10996, EC 1.2.4.4). Catalysed by 2-oxoisovalerate dehydrogenase E1 component: dxs_1, dxs_4.
2-(alpha-Hydroxypropyl)thiamine diphosphate <=> Enzyme N6-(S-propyldihydrolipoyl)lysine. 2-(alpha-Hydroxypropyl)thiamine diphosphate + Enzyme N6-(lipoyl)lysine <=> Enzyme N6-(S-propyldihydrolipoyl)lysine + Thiamin diphosphate (R10997, EC 1.2.4.4). Catalysed by 2-oxoisovalerate dehydrogenase E1 component: dxs_1, dxs_4.
(S)-3-Methyl-2-oxopentanoic acid <=> L-Isoleucine. L-Isoleucine + NAD+ + H2O <=> (S)-3-Methyl-2-oxopentanoic acid + Ammonia + NADH + H+ (R02196, EC 1.4.1.9). Catalysed by leucine dehydrogenase: ldh.
(S)-3-Methyl-2-oxopentanoic acid <=> [Dihydrolipoyllysine-residue (2-methylpropanoyl)transferase] S-(2-methylbutanoyl)dihydrolipoyllysine. (S)-3-Methyl-2-oxopentanoic acid + Enzyme N6-(lipoyl)lysine <=> [Dihydrolipoyllysine-residue (2-methylpropanoyl)transferase] S-(2-methylbutanoyl)dihydrolipoyllysine + CO2 (R04225, EC 1.2.4.4). Catalysed by 2-oxoisovalerate dehydrogenase E1 component: dxs_1, dxs_4.
D-Fructose 1-phosphate <=> Glycerone phosphate. D-Fructose 1-phosphate <=> Glycerone phosphate + D-Glyceraldehyde (R02568, EC 4.1.2.13). Catalysed by fructose-bisphosphate aldolase, class II: fbaA.
alpha-D-Glucose <=> beta-D-Glucose (R01602, EC 5.1.3.3). Catalysed by aldose 1-epimerase: mro.
alpha-D-Glucose <=> Dextrin. Dextrin + H2O <=> D-Glucose + Dextrin (R01791, EC 3.2.1.3). Catalysed by glucan 1,4-alpha-glucosidase: susB (GS03_01784).
CTP <=> CMP. CTP + H2O <=> CMP + Diphosphate (R00515, EC 3.6.1.-). Catalysed by nucleoside triphosphate pyrophosphatase: maf (GS03_02158).
CMP <=> Cytidine. CMP + H2O <=> Cytidine + Orthophosphate (R00511, EC 3.1.3.5). Catalysed by 5'-nucleotidase: yfkN; 5'/3'-nucleotidase: surE.
Cytidine <=> Uridine. Cytidine + H2O <=> Uridine + Ammonia (R01878, EC 3.5.4.5). Catalysed by cytidine deaminase: cdd (GS03_01102).
Uracil <=> Pseudouridine 5'-phosphate. Uracil + D-Ribose 5-phosphate <=> Pseudouridine 5'-phosphate + H2O (R01055, EC 4.2.1.70). Catalysed by pseudouridylate synthase: psuG (GS03_02446).
CMP <=> Cytidine. ATP + Cytidine <=> ADP + CMP (R00513, EC 2.7.1.48). Catalysed by uridine kinase: udk (GS03_02075).
CMP <=> Cytidine. UTP + Cytidine <=> UDP + CMP (R00516). Catalysed by uridine kinase: udk.
CMP <=> Cytidine. GTP + Cytidine <=> GDP + CMP (R00517, EC 2.7.1.48). Catalysed by uridine kinase: udk.
CMP <=> Cytidine. dATP + Cytidine <=> dADP + CMP (R01548). Catalysed by uridine kinase: udk.
CMP <=> Cytidine. dGTP + Cytidine <=> dGDP + CMP (R02091). Catalysed by uridine kinase: udk.
CMP <=> Cytidine. dCTP + Cytidine <=> dCDP + CMP (R02371). Catalysed by uridine kinase: udk.
CMP <=> Cytidine. dUTP + Cytidine <=> dUDP + CMP (R02372). Catalysed by uridine kinase: udk.
CDP <=> CMP. ATP + CMP <=> ADP + CDP (R00512, EC 2.7.4.25). Catalysed by CMP/dCMP kinase: cmk (GS03_01574).
dUMP <=> dCMP. dCMP + H2O <=> dUMP + Ammonia (R01663, EC 3.5.4.12). Catalysed by dCMP deaminase: tadA_2 (GS03_00406).
L-Serine <=> Dehydroalanine. L-Serine <=> Dehydroalanine + H2O (R00590, EC 4.3.1.17). Catalysed by L-serine dehydratase: sdaA.
L-Serine <=> L-Cysteine. L-Serine + Hydrogen sulfide <=> L-Cysteine + H2O (R00891, EC 4.2.1.22). Catalysed by cystathionine beta-synthase: cbs_1, cbs_2.
L-Serine <=> 5,10-Methylenetetrahydromethanopterin. L-Serine + 5,6,7,8-Tetrahydromethanopterin <=> 5,10-Methylenetetrahydromethanopterin + Glycine + H2O (R09099, EC 2.1.2.1). Catalysed by glycine hydroxymethyltransferase: glyA.
Chitobiose <=> N-Acetyl-D-glucosamine. Chitobiose + H2O <=> 2 N-Acetyl-D-glucosamine (R00022, EC 3.2.1.52). Catalysed by hexosaminidase: GS03_01016.
Uroporphyrinogen I <=> Coproporphyrinogen I. Uroporphyrinogen I <=> Coproporphyrinogen I + 4 CO2 (R04972, EC 4.1.1.37). Catalysed by uroporphyrinogen decarboxylase: hemE.
Heme <=> Heme O. Heme + H2O + trans,trans-Farnesyl diphosphate <=> Heme O + Diphosphate (R07411, EC 2.5.1.141). Catalysed by heme o synthase: ctaB2 (GS03_00299).
Heme O <=> Heme A. Heme O + H2O + 2 Acceptor <=> Heme A + 2 Reduced acceptor (R07412, EC 1.17.99.9). Catalysed by heme a synthase: ctaA (GS03_01517).
Hydroxyproline <=> L-1-Pyrroline-3-hydroxy-5-carboxylate. Hydroxyproline + NAD+ <=> L-1-Pyrroline-3-hydroxy-5-carboxylate + NADH + H+ (R03291, EC 1.5.1.2). Catalysed by pyrroline-5-carboxylate reductase: proC.
Hydroxyproline <=> L-1-Pyrroline-3-hydroxy-5-carboxylate. Hydroxyproline + NADP+ <=> L-1-Pyrroline-3-hydroxy-5-carboxylate + NADPH + H+ (R03293, EC 1.5.1.2). Catalysed by pyrroline-5-carboxylate reductase: proC.
alpha-D-Ribose 1-phosphate <=> D-Ribose 5-phosphate (R01057, EC 5.4.2.2). Catalysed by phosphoglucomutase: pgcA.
UMP <=> UTP. UTP + H2O <=> UMP + Diphosphate (R00662, EC 3.6.1.-). Catalysed by nucleoside triphosphate pyrophosphatase: maf.
UMP <=> Uridine. UMP + H2O <=> Uridine + Orthophosphate (R00963, EC 3.1.3.5). Catalysed by 5'-nucleotidase: yfkN; 5'/3'-nucleotidase: surE.
UMP <=> Uracil. UMP + Diphosphate <=> Uracil + 5-Phospho-alpha-D-ribose 1-diphosphate (R00966, EC 2.4.2.9). Catalysed by uracil phosphoribosyltransferase: upp (GS03_00626); pyrimidine operon attenuation protein / uracil phosphoribosyltransferase: pyrR_1 (GS03_01688), pyrR_2 (GS03_02522).
UMP <=> Uridine. UTP + Uridine <=> UDP + UMP (R00967). Catalysed by uridine kinase: udk.
UMP <=> Uridine. GTP + Uridine <=> GDP + UMP (R00968, EC 2.7.1.48). Catalysed by uridine kinase: udk.
UMP <=> Uridine. ITP + Uridine <=> IDP + UMP (R00970). Catalysed by uridine kinase: udk.
UMP <=> Uridine. dGTP + Uridine <=> dGDP + UMP (R01880). Catalysed by uridine kinase: udk.
UMP <=> Uridine. dTTP + Uridine <=> dTDP + UMP (R02097). Catalysed by uridine kinase: udk.
UMP <=> Uridine. dCTP + Uridine <=> dCDP + UMP (R02327). Catalysed by uridine kinase: udk.
UMP <=> Uridine. dUTP + Uridine <=> dUDP + UMP (R02332). Catalysed by uridine kinase: udk.
Thiamin diphosphate <=> Thiamin monophosphate. Thiamin diphosphate + H2O <=> Thiamin monophosphate + Orthophosphate (R00615, EC 3.6.1.-). Catalysed by ribosome biogenesis GTPase / thiamine phosphate phosphatase: rsgA.
Thiamin diphosphate <=> Thiamin triphosphate. Thiamin diphosphate + ADP <=> Thiamin triphosphate + AMP (R11319, EC 2.7.4.3). Catalysed by adenylate kinase: adk.
2-Polyprenyl-6-methoxy-1,4-benzoquinone <=> 2-Polyprenyl-3-methyl-6-methoxy-1,4-benzoquinone. 2-Polyprenyl-6-methoxy-1,4-benzoquinone + S-Adenosyl-L-methionine <=> 2-Polyprenyl-3-methyl-6-methoxy-1,4-benzoquinone + S-Adenosyl-L-homocysteine (R08774). Catalysed by demethylmenaquinone methyltransferase / 2-methoxy-6-polyprenyl-1,4-benzoquinol methylase: menG.
meso-2,6-Diaminoheptanedioate <=> UDP-N-acetylmuramoyl-L-alanyl-gamma-D-glutamyl-meso-2,6-diaminopimelate. ATP + UDP-N-acetylmuramoyl-L-alanyl-D-glutamate + meso-2,6-Diaminoheptanedioate <=> ADP + Orthophosphate + UDP-N-acetylmuramoyl-L-alanyl-gamma-D-glutamyl-meso-2,6-diaminopimelate (R02788, EC 6.3.2.13). Catalysed by UDP-N-acetylmuramoyl-L-alanyl-D-glutamate--2,6-diaminopimelate ligase: murE (GS03_00205).
UDP-N-acetylmuramoyl-L-alanyl-gamma-D-glutamyl-meso-2,6-diaminopimelate <=> UDP-N-acetylmuramoyl-L-alanyl-D-glutamyl-6-carboxy-L-lysyl-D-alanyl-D-alanine. ATP + UDP-N-acetylmuramoyl-L-alanyl-gamma-D-glutamyl-meso-2,6-diaminopimelate + D-Alanyl-D-alanine <=> ADP + Orthophosphate + UDP-N-acetylmuramoyl-L-alanyl-D-glutamyl-6-carboxy-L-lysyl-D-alanyl-D-alanine (R04617, EC 6.3.2.10). Catalysed by Alr-MurF fusion protein: GS03_00422; UDP-N-acetylmuramoyl-tripeptide--D-alanyl-D-alanine ligase: murF (GS03_01106).
UDP-N-acetylmuramoyl-L-alanyl-D-glutamyl-6-carboxy-L-lysyl-D-alanyl-D-alanine <=> Undecaprenyl-diphospho-N-acetylmuramoyl-L-alanyl-D-glutamyl-meso-2,6-diaminopimeloyl-D-alanyl-D-alanine. UDP-N-acetylmuramoyl-L-alanyl-D-glutamyl-6-carboxy-L-lysyl-D-alanyl-D-alanine + di-trans,poly-cis-Undecaprenyl phosphate <=> UMP + Undecaprenyl-diphospho-N-acetylmuramoyl-L-alanyl-D-glutamyl-meso-2,6-diaminopimeloyl-D-alanyl-D-alanine (R05630, EC 2.7.8.13). Catalysed by phospho-N-acetylmuramoyl-pentapeptide-transferase: mraY (GS03_00204).
Undecaprenyl-diphospho-N-acetylmuramoyl-L-alanyl-D-glutamyl-meso-2,6-diaminopimeloyl-D-alanyl-D-alanine <=> Undecaprenyl-diphospho-N-acetylmuramoyl-(N-acetylglucosamine)-L-alanyl-D-glutamyl-meso-2,6-diaminopimeloyl-D-alanyl-D-alanine. Undecaprenyl-diphospho-N-acetylmuramoyl-L-alanyl-D-glutamyl-meso-2,6-diaminopimeloyl-D-alanyl-D-alanine + UDP-N-acetyl-alpha-D-glucosamine <=> Undecaprenyl-diphospho-N-acetylmuramoyl-(N-acetylglucosamine)-L-alanyl-D-glutamyl-meso-2,6-diaminopimeloyl-D-alanyl-D-alanine + UDP (R05032, EC 2.4.1.227). Catalysed by UDP-N-acetylglucosamine--N-acetylmuramyl-(pentapeptide) pyrophosphoryl-undecaprenol N-acetylglucosamine transferase: murG_1 (GS03_00201).
Sucrose <=> D-Glucose + D-Fructose. Sucrose + H2O <=> D-Fructose + D-Glucose (R00801, EC 3.2.1.20). Catalysed by alpha-glucosidase: GS03_01568.
1,3-beta-D-Glucan <=> D-Glucose. 1,3-beta-D-Glucan + H2O <=> D-Glucose + 1,3-beta-D-Glucan (R00308, EC 3.2.1.58). Catalysed by glucan 1,3-beta-glucosidase: GS03_02435.
D-Glucuronolactone <=> D-Glucarate. D-Glucuronolactone + NAD+ + 2 H2O <=> D-Glucarate + NADH + H+ (R02957, EC 1.2.1.3). Catalysed by aldehyde dehydrogenase (NAD+): aldA, alkH.
O-Succinyl-L-homoserine <=> 2-Oxobutanoate. O-Succinyl-L-homoserine + H2O <=> 2-Oxobutanoate + Succinate + Ammonia (R00999, EC 2.5.1.48). Catalysed by cystathionine gamma-synthase: GS03_01028.
O-Succinyl-L-homoserine <=> L-Homocysteine. O-Succinyl-L-homoserine + Hydrogen sulfide <=> L-Homocysteine + Succinate (R01288, EC 2.5.1.48, 2.5.1.-). Catalysed by cystathionine gamma-synthase: GS03_01028; O-succinylhomoserine sulfhydrylase: mgl (GS03_01119).
Indole-3-acetaldehyde <=> Indole-3-acetate. Indole-3-acetaldehyde + NAD+ + H2O <=> Indole-3-acetate + NADH + H+ (R02678, EC 1.2.1.3). Catalysed by aldehyde dehydrogenase (NAD+): aldA, alkH.
(Indol-3-yl)acetamide <=> Indole-3-acetate. (Indol-3-yl)acetamide + H2O <=> Indole-3-acetate + Ammonia (R03096, EC 3.5.1.4). Catalysed by amidase: gatA.
3-Indoleacetonitrile <=> Indole-3-acetate. 3-Indoleacetonitrile + 2 H2O <=> Indole-3-acetate + Ammonia (R03093, EC 3.5.5.1). Catalysed by nitrilase: nitA.
4-Hydroxybenzoyl-CoA <=> 4-Hydroxybenzoate. 4-Hydroxybenzoyl-CoA + H2O <=> 4-Hydroxybenzoate + CoA (R01301, EC 3.1.2.23). Catalysed by 4-hydroxybenzoyl-CoA thioesterase: GS03_02245.
Phenylacetyl-CoA <=> Phenylacetic acid. Phenylacetyl-CoA + H2O <=> Phenylacetic acid + CoA (R09840, EC 3.1.2.-). Catalysed by acyl-CoA thioesterase: paaI (GS03_00117).
L-Formylkynurenine <=> Formylanthranilate. L-Formylkynurenine + H2O <=> Formylanthranilate + L-Alanine (R03936, EC 3.7.1.3). Catalysed by kynureninase: kynU.
Anthranilate <=> L-Kynurenine. L-Kynurenine + H2O <=> Anthranilate + L-Alanine (R00987, EC 3.7.1.3). Catalysed by kynureninase: kynU.
3-Hydroxyanthranilate <=> Cinnavalininate. 2 3-Hydroxyanthranilate + 4 Oxygen <=> Cinnavalininate + 2 Superoxide + 2 Hydrogen peroxide + 2 H+ (R02670, EC 1.11.1.21). Catalysed by catalase-peroxidase: katG.
Nicotinate D-ribonucleotide <=> Nicotinate D-ribonucleoside. Nicotinate D-ribonucleotide + H2O <=> Nicotinate D-ribonucleoside + Orthophosphate (R03346, EC 3.1.3.5). Catalysed by 5'-nucleotidase: yfkN; 5'/3'-nucleotidase: surE.
Nicotinate D-ribonucleoside <=> Nicotinate. Nicotinate D-ribonucleoside + Orthophosphate <=> Nicotinate + alpha-D-Ribose 1-phosphate + H+ (R02295, EC 2.4.2.1). Catalysed by purine-nucleoside phosphorylase: punA.
NAD+ <=> NADP+. ATP + NAD+ <=> ADP + NADP+ (R00104, EC 2.7.1.23). Catalysed by NAD+ kinase: nadK (GS03_00275).
NAD+ <=> Nicotinamide. NAD+ + Histone N6-acetyl-L-lysine + H2O <=> Nicotinamide + Histone-L-lysine + O-Acetyl-ADP-ribose + H+ (R10633, EC 2.3.1.286). Catalysed by NAD-dependent protein deacetylase/lipoamidase: cobB (GS03_01889).
NAD+ <=> Nicotinamide. NAD+ + Protein N6-acetyl-L-lysine + H2O <=> Nicotinamide + Protein lysine + O-Acetyl-ADP-ribose + H+ (R10634, EC 2.3.1.286). Catalysed by NAD-dependent protein deacetylase/lipoamidase: cobB.
